Lactobacillus sucicola DSM 21376 = JCM 15457 (Tjmoutinho/Lactobacillus): Vitamin B6 metabolism
Organism: Liquorilactobacillus sucicola DSM 21376 = JCM 15457
7 reactions and 6 genes.
The model file names no subsystems; reactions are grouped by the subsystem or pathway that their identifiers have in BiGG, VMH, KEGG or MetaCyc, so a group may be only a fragment of its pathway.

1. D-erythrose 4-phosphate:NAD+ oxidoreductase (rxn01331_c), EC 1.2.1.72
   H2O + NAD + D-Erythrose4-phosphate -> NADH + 2 H+ + 4-Phosphoerythronate  (cytosol)
   Genes: 1423806_._3_._peg_._1199

2. ATP:pyridoxal 5'-phosphotransferase (rxn00124_c), EC 2.7.1.35
   ATP + Pyridoxal <-> ADP + Pyridoxal phosphate + H+  (cytosol)
   Genes: (1423806_._3_._peg_._270 or 1423806_._3_._peg_._534) or 1423806_._3_._peg_._377

3. O-Phospho-4-hydroxy-L-threonine phospho-lyase (adding water) (rxn03446_c), EC 4.2.3.1
   H2O + 4-(Phosphonooxy)-threonine -> Phosphate + 4-Hydroxy-L-threonine  (cytosol)
   Genes: 1423806_._3_._peg_._375

4. ATP:pyridoxine 5'-phosphotransferase (rxn01396_c), EC 2.7.1.-, 2.7.1.35
   ATP + Pyridoxol <-> ADP + H+ + Pyridoxine phosphate  (cytosol)
   Genes: (1423806_._3_._peg_._270 or 1423806_._3_._peg_._534) or 1423806_._3_._peg_._377

5. ATP:pyridoxal 5'-phosphotransferase (rxn01807_c), EC 2.7.1.35
   ATP + PM <-> ADP + H+ + Pyridoxamine phosphate  (cytosol)
   Genes: (1423806_._3_._peg_._270 or 1423806_._3_._peg_._534) or 1423806_._3_._peg_._377

6. O-Phospho-4-hydroxy-L-threonine:2-oxoglutarate aminotransferase (rxn03445_c), EC 2.6.1.52
   2-Oxoglutarate + 4-(Phosphonooxy)-threonine <-> L-Glutamate + 2-Oxo-3-hydroxy-4-phosphobutanoate  (cytosol)
   Genes: 1423806_._3_._peg_._1006

7. Pyridoxal 5-phosphate synthase (rxn05144_c)
   L-Glutamine + Glyceraldehyde3-phosphate + D-Ribulose5-phosphate -> 3 H2O + Phosphate + Pyridoxal phosphate + L-Glutamate + H+  (cytosol)

Genes: 1423806_._3_._peg_._1199, 1423806_._3_._peg_._270, 1423806_._3_._peg_._534, 1423806_._3_._peg_._377, 1423806_._3_._peg_._375, 1423806_._3_._peg_._1006